Cardiolipin Biosynthesis CL(i-12:0/a-17:0/a-21:0/i-14:0)[rac] (SMP0419884)

Organism: Mus musculus
Category: Metabolite Pathway / Metabolic

Description
Cardiolipin (CL) is an important component of the inner mitochondrial membrane where it constitutes about 20% of the total lipid composition. It is essential for the optimal function of numerous enzymes that are involved in mitochondrial energy metabolism (Wikipedia). Cardiolipin biosynthesis occurs mainly in the mitochondria, but there also exists an alternative synthesis route for CDP-diacylglycerol that takes place in the endoplasmic reticulum. This second route may supplement this pathway. All membrane-localized enzymes are coloured dark green in the image. First, dihydroxyacetone phosphate (or glycerone phosphate) from glycolysis is used by the cytosolic enzyme glycerol-3-phosphate dehydrogenase [NAD(+)] to synthesize sn-glycerol 3-phosphate. Second, the mitochondrial outer membrane enzyme glycerol-3-phosphate acyltransferase esterifies an acyl-group to the sn-1 position of sn-glycerol 3-phosphate to form 1-acyl-sn-glycerol 3-phosphate (lysophosphatidic acid or LPA). Third, the enzyme 1-acyl-sn-glycerol-3-phosphate acyltransferase converts LPA into phosphatidic acid (PA or 1,2-diacyl-sn-glycerol 3-phosphate) by esterifying an acyl-group to the sn-2 position of the glycerol backbone. PA is then transferred to the inner mitochondrial membrane to continue cardiolipin synthesis. Fourth, magnesium-dependent phosphatidate cytidylyltransferase catalyzes the conversion of PA into CDP-diacylglycerol. Fifth, CDP-diacylglycerol--glycerol-3-phosphate 3-phosphatidyltransferase synthesizes phosphatidylglycerophosphate (PGP). Sixth, phosphatidylglycerophosphatase and protein-tyrosine phosphatase dephosphorylates PGP to form phosphatidylglycerol (PG). Last, cardiolipin synthase catalyzes the synthesis of cardiolipin by transferring a phosphatidyl group from a second CDP-diacylglycerol to PG. It requires a divalent metal cation cofactor.

Reactions among these elements
1. Dihydroxyacetone phosphate + NADH => Glycerol 3-phosphate + NAD; catalyst: Glycerol-3-phosphate dehydrogenase [NAD(+)], cytoplasmic (Gpd1)
2. Isododecanoyl-CoA + Glycerol 3-phosphate => Coenzyme A + LysoPA(i-12:0/0:0); catalyst: Glycerol-3-phosphate acyltransferase
3. LysoPA(i-12:0/0:0) + Anteisoheptadecanoyl-CoA => PA(i-12:0/a-17:0) + Coenzyme A; catalyst: 1-Acyl-sn-glycerol-3-phosphate acyltransferase epsilon
4. Cytidine triphosphate + PA(i-12:0/a-17:0) => Pyrophosphate + CDP-DG(i-12:0/a-17:0); catalyst: Phosphatidate cytidylyltransferase 2
5. CDP-DG(i-12:0/a-17:0) + Glycerol 3-phosphate => PGP(i-12:0/a-17:0) + Cytidine monophosphate; catalyst: CDP-diacylglycerol--glycerol-3-phosphate 3-phosphatidyltransferase, mitochondrial

Proteins
Glycerol-3-phosphate dehydrogenase [NAD(+)], cytoplasmic (Gpd1, P13707); Glycerol-3-phosphate dehydrogenase [NAD(+)], cytoplasmic (Gpd1, Q5DTS5); 1-Acyl-sn-glycerol-3-phosphate acyltransferase epsilon (Agpat5, Q9D1E8); 1-acyl-sn-glycerol-3-phosphate acyltransferase epsilon (Agpat5, Q8CGN6); Phosphatidate cytidylyltransferase 2 (Cds2, Q99L43); Phosphatidate cytidylyltransferase 2 (Cds2, Q6NSU1); CDP-diacylglycerol--glycerol-3-phosphate 3-phosphatidyltransferase, mitochondrial (Pgs1, Q8BHF7); CDP-diacylglycerol--glycerol-3-phosphate 3-phosphatidyltransferase, mitochondrial (Pgs1, Q8R4R7); Phosphatidylglycerophosphatase and protein-tyrosine phosphatase 1 (Ptpmt1, Q66GT5); Phosphatidylglycerophosphatase and protein-tyrosine phosphatase 1 (Ptpmt1, Q9D622); Glycerol-3-phosphate acyltransferase; Cardiolipin synthase

Genes in the diagram
Gpam, Crls1

Metabolites
Anteisoheptadecanoyl-CoA; CDP-DG(a-21:0/i-14:0); CDP-DG(i-12:0/a-17:0); Coenzyme A; Cytidine monophosphate; Cytidine triphosphate; Dihydroxyacetone phosphate; Glycerol 3-phosphate; Hydrogen Ion; Isododecanoyl-CoA; LysoPA(i-12:0/0:0); NAD; NADH; PA(i-12:0/a-17:0); PG(16:0/16:0); PGP(i-12:0/a-17:0); Phosphate; Pyrophosphate; Water

References
PMID 3027100, PMID 3755721, PMID 3015943, PMID 1721057, PMID 16682971, PMID 16141072